One subsystem of Enterobacter-Hormaechei (paromita98/RECONSTRUCTION-OF-GENOME-SCALE-METABOLIC-MODEL), a genome-scale metabolic model of Enterobacter hormaechei: 9 reactions and 7 genes.

reaction | equation | compartment | EC | gene rule | PMID
Glycolate:NAD+ oxidoreductase | NAD + Glycolate → H+ + Glyoxalate + NADH | cytosol | 1.1.1.26 | - | -
L-Serine:glyoxylate aminotransferase | Glyoxalate + L-Serine ⇌ Glycine + Hydroxypyruvate | cytosol | 2.6.1.45 | - | -
5,10-Methylenetetrahydrofolate:glycine hydroxymethyltransferase | H2O + Glycine + 5-10-Methylenetetrahydrofolate ⇌ L-Serine + Tetrahydrofolate | cytosol | 2.1.2.1 | NZ_CP035385_1_3491802_3490555 | -
5,10-methylenetetrahydromethanopterin:glycine hydroxymethyltransferase | L-Serine + H4MPT → H2O + Glycine + 5,10-Methylenetetrahydromethanopterin | cytosol | 2.1.2.1 | NZ_CP035385_1_3491802_3490555 | - Closed in the default model.
D-Glycerate:NAD+ 2-oxidoreductase | NAD + Glycerate ⇌ H+ + NADH + Hydroxypyruvate | cytosol | 1.1.1.26 | NZ_CP035385_1_1659397_1660332 or NZ_CP035385_1_223788_222817 | -
ATP:(R)-glycerate 2-phosphotransferase | ATP + Glycerate → H+ + ADP + 2-Phospho-D-glycerate | cytosol | 2.7.1.165 | NZ_CP035385_1_3726037_3724910 or NZ_CP035385_1_4183934_4182792 | -
2-Phospho-D-glycerate 2,3-phosphomutase | 2-Phospho-D-glycerate ⇌ 3-Phosphoglycerate | cytosol | 5.4.2.12 | NZ_CP035385_1_1351363_1350668 or NZ_CP035385_1_156367_154826 | -
Glycolate oxidase | Glycolate + Ubiquinone-8 → Glyoxalate + Ubiquinol-8 | cytosol | 1.1.99.14 | - | -
Glycolate:(FAD) 2-oxidoreductase | H+ + FAD + Glycolate → Glyoxalate + FADH2 | cytosol | 1.1.99.14 | - | -

Genes: NZ_CP035385_1_3491802_3490555, NZ_CP035385_1_1659397_1660332, NZ_CP035385_1_223788_222817, NZ_CP035385_1_1351363_1350668, NZ_CP035385_1_156367_154826, NZ_CP035385_1_3726037_3724910, NZ_CP035385_1_4183934_4182792

Subsystem: photorespiration II